Gut microbiome atlas model msp_0044, a genome-scale metabolic model of Hungatella hathewayi 1 (metagenomic species pangenome msp_0044): subsystems with one or two reactions
The model file names no subsystems; reactions are grouped by the subsystem or pathway that their identifiers have in BiGG, VMH, KEGG or MetaCyc, so a group may be only a fragment of its pathway.

(aminomethyl)phosphonate degradation
- H2O + PPi => 2 Phosphate + 2 H+ in the cytosol. Pyrophosphate phosphohydrolase (EC 3.6.1.1), no gene assigned.

nylon-6 oligomer degradation
- H2O + N-(6-Aminohexanoyl)-6-aminohexanoate <=> 2 Epsilcapramine in the cytosol. N-(6-Aminohexanoyl)-6-aminohexanoate amidohydrolase (EC 3.5.1.46), no gene assigned.

pyruvate fermentation to acetate and lactate I
- NAD + CoA + Pyruvate => NADH + CO2 + Acetyl-CoA in the cytosol. pyruvate:NAD+ 2-oxidoreductase (CoA-acetylating) (EC 1.2.4.1, 1.8.1.4, 2.3.1.12, 1.2.1.51), no gene assigned.

Taurine and hypotaurine metabolism
- Phosphate + Acetyl-CoA + H+ <=> CoA + Acetylphosphate in the cytosol. Acetyl-CoA:orthophosphate acetyltransferase (EC 2.3.1.8), no gene assigned.
- ADP + Acetylphosphate => ATP + Acetate + H+ in the cytosol. ATP:acetate phosphotransferase (EC 2.7.2.1, 2.7.2.15), no gene assigned.

superoxide radicals degradation
- 2 O2- => O2 + H2O2 in the cytosol. Superoxide:superoxide oxidoreductase (EC 1.15.1.1), no gene assigned.

superpathway of chorismate metabolism
- H2O + GTP => Formate + H+ + 7,8-Dihydroneopterin 3'-triphosphate in the cytosol. GTP 7,8-8,9-dihydrolase (EC 3.5.4.16), no gene assigned.

S-methyl-5-thio-alpha-D-ribose 1-phosphate degradation II
- MTTL + O-Acetyl-L-homoserine => Acetate + L-Methionine + H+ in the cytosol. O-Acetyl-L-homoserine acetate-lyase (adding methanethiol) (EC 2.5.1.49, 4.2.99.10), no gene assigned.

pentose phosphate pathway (oxidative branch) I
- NADP + D-glucose-6-phosphate <=> NADPH + H+ + 6-phospho-D-glucono-1-5-lactone in the cytosol. D-Glucose-6-phosphate:NADP+ 1-oxoreductase (EC 1.1.1.49), no gene assigned.

glycerol degradation V
- Phosphoenolpyruvate + Glycerone => Pyruvate + Glycerone-phosphate in the cytosol. Phosphoenolpyruvate:glycerone phosphotransferase (EC 2.7.1.121), no gene assigned.

choline-O-sulfate degradation
- H2O + Choline sulfate => Sulfate + H+ + Choline in the cytosol. Choline sulfate sulfohydrolase (EC 3.1.6.6), no gene assigned.

Biosynthesis of siderophore group nonribosomal peptides
- NAD + 2,3-Dihydroxy-2,3-dihydrobenzoate => NADH + H+ + 2,3-Dihydroxybenzoate in the cytosol. 2,3-dihydro-2,3-dihydroxybenzoate:NAD+ oxidoreductase (EC 1.3.1.28), no gene assigned.

superpathway of (Kdo)2-lipid A biosynthesis
- D-Arabinose5-phosphate <=> D-Ribulose5-phosphate in the cytosol. D-Arabinose-5-phosphate ketol-isomerase (EC 5.3.1.13), no gene assigned.

succinoglycan biosynthesis
- UDP-galactose + Undecaprenylphosphate <=> UMP + alpha-D-Galactosyl-diphosphoundecaprenol in the cytosol. UDP galactose:undecaprenyl-phosphate galactose phosphotransferase (EC 2.7.8.6), no gene assigned.

D-arabinose degradation II
- D-Arabinose <=> D-Ribulose in the cytosol. D-Arabinose ketol-isomerase (EC 5.3.1.3), no gene assigned.

4-hydroxyphenylacetate degradation
- 4-Hydroxy-2-ketopimelate <=> Pyruvate + 4-Oxobutanoate in the cytosol. 4-hydroxy-2-oxo-heptandioate succinate semialdehyde-lyase (EC 4.1.2.-), no gene assigned.
- H+ + 5-Carboxy-2-oxohept-3-enedioate => CO2 + 2-Oxohept-3-enedioate in the cytosol. 5-Oxopent-3-ene-1,2,5-tricarboxylate carboxy-lyase (EC 4.1.1.68), no gene assigned.

L-idonate degradation
- NADH + H+ + 5-Dehydrogluconate => NAD + GLCN in the cytosol. D-Gluconate:NAD+ 5-oxidoreductase (EC 1.1.1.69), no gene assigned.
- NADPH + H+ + 5-Dehydrogluconate => NADP + GLCN in the cytosol. D-Gluconate:NADP+ 5-oxidoreductase (EC 1.1.1.69), no gene assigned.

sedoheptulose bisphosphate bypass
- ATP + Sedoheptulose7-phosphate => ADP + Sedoheptulose 1,7-bisphosphate in the cytosol. ATP:Sedoheptulose 7-phosphate 1-phosphotransferase (EC 2.7.1.11), no gene assigned.

D-galacturonate degradation II
- H2O + NAD + D-Galacturonate => NADH + 2 H+ + D-Mucic acid in the cytosol. uronate:NAD+ 1-oxidoreductase (EC 1.1.1.203), no gene assigned.

L-lysine biosynthesis I
- Pyruvate + L-Aspartate4-semialdehyde => 2 H2O + H+ + Dihydrodipicolinate in the cytosol. L-Aspartate-4-semialdehyde hydro-lyase (adding pyruvate and (EC 4.2.1.52), no gene assigned.

C5-Branched dibasic acid metabolism
- Succinyl-CoA + Itaconate <=> Succinate + Itaconyl-CoA in the cytosol. Succinyl-CoA:citramalate CoA-transferase (EC 2.8.3.7), no gene assigned.

glycocholate metabolism (bacteria)
- NADH + H+ + 3alpha,12alpha-Dihydroxy-7-oxo-5beta-cholanate => NAD + Cholate in the cytosol. 3alpha,7alpha,12alpha-Trihydroxy-5beta-cholanate:NAD+ (EC 1.1.1.159), no gene assigned.

phenylmercury acetate degradation
- NADP + Hg => NADPH + H+ + Hg2+ in the cytosol. Hg:NADP+ oxidoreductase (EC 1.16.1.1), no gene assigned.

Tropane, piperidine and pyridine alkaloid biosynthesis
- NADPH + H+ + Tropinone => NADP + Tropine in the cytosol. pseudotropine:NADP+ 3-oxidoreductase (EC 1.1.1.206, 1.1.1.236), no gene assigned.
- PLCT + (E)-Cinnamoyl-CoA <=> (E)-Cinnamate + (R)-Phenyllactyl-CoA in the cytosol. (E)-cinnamoyl-CoA:(R)-phenyllactate CoA-transferase (EC 2.8.3.17), no gene assigned.

methylglyoxal degradation VI
- NADH + H+ + D-Lactaldehyde => NAD + (R)-1,2-Propanediol in the cytosol. (R)-Propane-1,2-diol:NAD+ oxidoreductase (EC 1.1.1.77), no gene assigned.

superpathway of seleno-compound metabolism
- O-Acetyl-L-serine + Selenide <=> Acetate + H+ + Selenocysteine in the cytosol. O3-Acetyl-L-serine acetate-lyase (adding hydrogen sulfide) (EC 2.5.1.47), no gene assigned.

enterobacterial common antigen biosynthesis
- 2-Oxoglutarate + dTDP-4-amino-4,6-dideoxy-D-galactose => L-Glutamate + dTDP-4-oxo-6-deoxy-D-glucose in the cytosol. dTDP-4-amino-4,6-dideoxy-D-galactose:2-oxoglutarate aminotransferase (EC 2.6.1.59, 2.6.1.33), no gene assigned.

lactose degradation II
- H2O + 3-Ketolactose => beta-D-Glucose + 3-Keto-beta-D-galactose in the cytosol. 3-Ketolactose galactohydrolase (EC 3.2.1.23), no gene assigned.

Polycyclic aromatic hydrocarbon degradation
- NAD + Phthalate-4,5-cis-dihydrodiol => NADH + H+ + 4,5-Dihydroxyphthalate in the cytosol. cis-4,5-dihydroxycyclohexa-1(6),2-diene-1,2-dicarboxylate:NAD+ (EC 1.3.1.64), no gene assigned.

Dioxin degradation
- H2O + 2-Hydroxy-6-oxo-(2'-aminophenyl)-hexa-2,4-dienoate => H+ + Anthranilate + Oxopent-4-enoate in the cytosol. 2-Hydroxy-6-oxo-(2'-aminophenyl)-hexa-2,4-dienoate benzoylhydrolase (EC 3.7.1.-), no gene assigned.

poly(ribitol phosphate) wall teichoic acid biosynthesis I (B. subtilis)
- UDP-N-acetyl-D-mannosamine + Undecaprenyl diphospho N-acetyl-glucosamine <=> UDP + N-Acetyl-beta-D-mannosaminyl-1,4-N-acetyl-D- glucosaminyldiphosphoundecaprenol in the cytosol. UDP-N-acetyl-D-mannosamine:N-acetyl-beta-D- (EC 2.4.1.187), no gene assigned.

acetyl-CoA fermentation to butanoate II
- NADPH + H+ + Acetoacetyl-CoA => NADP + 3-Hydroxybutanoyl-CoA in the cytosol. (S)-3-Hydroxybutanoyl-CoA:NADP+ oxidoreductase (EC 1.1.1.157), no gene assigned.

unsaturated, even numbered fatty acid beta-oxidation
- H2O + Crotonyl-CoA <=> 3-Hydroxybutanoyl-CoA in the cytosol. rxn03874 (EC 4.2.1.17), no gene assigned.

Butirosin and neomycin biosynthesis
- NADH + FMN + H+ => NAD + FMNH2 in the cytosol. FMNH2:NAD+ oxidoreductase (EC 1.5.1.29), no gene assigned.
- NADPH + FMN + H+ => NADP + FMNH2 in the cytosol. FMNH2:NADP+ oxidoreductase (EC 1.5.1.29), no gene assigned.

Isoflavonoid biosynthesis
- NADPH + H+ + 2'-Hydroformononetin <=> NADP + Vestitone in the cytosol. vestitone:NADP+ oxidoreductase (EC 1.3.1.45), no gene assigned.

Biosynthesis of ansamycins
- ribose-5-phosphate + Aminofructose 6-phosphate => Sedoheptulose7-phosphate + Iminoerythrose 4-phosphate in the cytosol. sedoheptulose-7-phosphate:D-glyceraldehyde-3-phosphate (EC 2.2.1.1), no gene assigned.
- NADH + H+ + UDP-3-ketoglucose => NAD + UDP-glucose in the cytosol. rxn04447, no gene assigned.

Biosynthesis of vancomycin group antibiotics
- H+ + Pyridoxamine phosphate + dTDP 1-ester with (6R)-5,6-dihydro-4-hydroxy-6-methyl-5-oxo-2H-pyran <=> Pyridoxal phosphate + dTDP-3-amino-2,3,6-trideoxy-D-threo-hexopyranos-4-ulose in the cytosol. rxn04480, no gene assigned.
- S-Adenosyl-L-methionine + dTDP-3-amino-2,3,6-trideoxy-D-threo-hexopyranos-4-ulose => S-Adenosyl-homocysteine + H+ + dTDP-3-amino-2,3,6-trideoxy-C-methyl-D-erythro-hexopyranos-4-ulose in the cytosol. rxn04476, no gene assigned.

Bisphenol degradation
- Acetate + Quinol => H2O + 4-Hydroxyphenylacetate in the cytosol. aryl-ester hydrolase (EC 3.1.1.2), no gene assigned.

Naphthalene degradation
- NADH + H+ + 1-Naphthaldehyde => NAD + 1-Naphthalenemethanol in the cytosol. alcohol:NAD+ oxidoreductase (EC 1.1.1.1), no gene assigned.
- NADH + H+ + 2-Naphthaldehyde => NAD + (2-Naphthyl)methanol in the cytosol. alcohol:NAD+ oxidoreductase (EC 1.1.1.1), no gene assigned.

Arachidonic acid metabolism
- 2 GSH + 5(S)-HPETE => H2O + Oxidized glutathione + 5-HETE in the cytosol. Glutathione: 5-HPETE oxidoreductase (EC 1.11.1.9), no gene assigned.
- 2 GSH + 15(S)-HPETE => H2O + Oxidized glutathione + 15(S)-HETE in the cytosol. Glutathione: 15-HPETE oxidoreductase (EC 1.11.1.9), no gene assigned.

adenosylcobalamin biosynthesis II (aerobic)
- S-Adenosyl-homocysteine + H+ + Precorrin 2 => S-Adenosyl-L-methionine + Precorrin 1 in the cytosol. S-adenosyl-L-methionine:precorrin-1 C-methyltransferase (EC 2.1.1.107), no gene assigned.
- S-Adenosyl-homocysteine + H+ + Precorrin 1 => S-Adenosyl-L-methionine + UroporphyrinogenIII in the cytosol. S-adenosyl-L-methionine:uroporphyrinogen-III C-methyltransferase (EC 2.1.1.107), no gene assigned.

kojibiose degradation
- Phosphate + H+ + 2-alpha-D-Glucosyl-D-glucose <=> D-Glucose + beta-D-Glucose 1-phosphate in the cytosol. 2-alpha-D-glucosyl-D-glucose:phosphate beta-D-glucosyltransferase (EC 2.4.1.230), no gene assigned.

oxalate degradation II
- Oxalate + Formyl-CoA <=> Formate + Oxalyl-CoA in the cytosol. formyl-CoA:oxalate CoA-transferase (EC 2.8.3.16), no gene assigned.

tetrahydropteridine recycling
- NAD + Tetrahydropteridine => NADH + H+ + Dihydropteridine in the cytosol. 5,6,7,8-tetrahydropteridine:NADH+ oxidoreductase (EC 1.5.1.34), no gene assigned.
- NADP + Tetrahydropteridine => NADPH + H+ + Dihydropteridine in the cytosol. 5,6,7,8-tetrahydropteridine:NADPH+ oxidoreductase (EC 1.5.1.34), no gene assigned.

Penicillin and cephalosporin biosynthesis
- H2O + O2 + Cephalosporin C => NH3 + H2O2 + 7-(5-Carboxyl-5-oxopentanyl)aminocephalosporinate in the cytosol. cephalosporin C:oxygen oxidoreductase (deaminating) (EC 1.4.3.3), no gene assigned.
- H2O + Penam => H+ + Penicilloic acid in the cytosol. Penicillin hydrolase (EC 3.5.2.6), no gene assigned.

long-chain fatty acid activation
- ATP + CoA + H+ + Myristic acid => PPi + AMP + Myristoyl-CoA in the cytosol. fatty-acid--CoA ligase (tetradecanoate) (EC 6.2.1.3), no gene assigned.

N-Glycan biosynthesis
- GDP-mannose + Dolichyl phosphate <=> GDP + Dolichyl phosphate D-mannose in the cytosol. GDPmannose:dolichyl-phosphate O-beta-D-mannosyltransferase (EC 2.4.1.83), no gene assigned.

S-adenosyl-L-methionine cycle I
- S-Ribosylhomocysteine => Homocysteine + 4-5-dihydroxy-2-3-pentanedione in the cytosol. S-(5-deoxy-D-ribos-5-yl)-L-homocysteine homocysteine-lyase (EC 4.4.1.21), no gene assigned.

Ether lipid metabolism
- Acyl-CoA + 1-Alkyl-sn-glycero-3-phosphate => CoA + 2-Acyl-1-alkyl-sn-glycero-3-phosphate in the cytosol. Acetyl-CoA:1-alkyl-sn-glycero-3-phosphate 2-O-acetyltransferase (EC 2.3.1.51), no gene assigned.
- H2O + H+ + 1-Alkenylglycerophosphoethanolamine => Phosphoethanolamine + 1-(1-Alkenyl)-sn-glycerol in the cytosol. Lysoplasmalogen ethanolamine phosphohydrolase (EC 3.1.4.-), no gene assigned.

Glycosphingolipid biosynthesis - ganglio series
- H2O + GM1 => Galactose + GM2 in the cytosol. D-Galactosyl-N-acetyl-D-galactosaminyl-(N-acetylneuraminyl)-D- (EC 3.2.1.23), no gene assigned.
- H2O + GM2 => N-Acetyl-D-chondrosamine + GM3 in the cytosol. N-Acetyl-D-galactosaminyl-(N-acetylneuraminyl)-D-galactosyl-D- (EC 3.2.1.52), no gene assigned.

UREA CYCLE
- 2 ATP + NH3 + H2CO3 => 2 ADP + Phosphate + H+ + Carbamoylphosphate in the cytosol. rxn07456 (EC 6.3.5.5), no gene assigned.

vancomycin resistance I
- H2O + Ala-Ala <=> 2 D-Alanine in the cytosol. D-Ala-D-Ala dipeptidase (EC 3.4.13.22, 3.4.17.14), no gene assigned.

Biosynthesis of unsaturated fatty acids
- NADPH + H+ + 3-Oxostearoyl-CoA => NADP + 3-Hydroxystearoyl-CoA in the cytosol. rxn07573 (EC 1.1.1.-), no gene assigned.

superpathway of cytosolic glycolysis (plants), pyruvate dehydrogenase and TCA cycle
- NAD + CoA + 2-Oxoglutarate => NADH + CO2 + Succinyl-CoA in the cytosol. 2-Oxogluterate dehydrogenase (EC 1.2.4.2, 1.8.1.4, 2.3.1.61), no gene assigned.

superpathway of fatty acid biosynthesis II (plant)
- NADH + H+ + (2E)-Hexadecenoyl-[acp] => NAD + Palmitoyl-ACP in the cytosol. enoyl-[acyl-carrier-protein] reductase (NADH) (n-C16:0) (EC 1.3.1.9), no gene assigned.

superpathway of branched chain amino acid biosynthesis
- NADPH + H+ + 2-Aceto-2-hydroxybutanoate => NADP + 2,3-Dihydroxy-3-methylvalerate in the cytosol. ketol-acid reductoisomerase (2-Acetolactate) (EC 1.1.1.86), no gene assigned.

spermine and spermidine degradation I
- Acetyl-CoA + Spermidine => CoA + H+ + N1-Acetylspermidine in the cytosol. Spermidine acetyltransferase (EC 2.3.1.57), no gene assigned.

superpathway of phospholipid biosynthesis I (bacteria)
- Glycerol-3-phosphate + strcoa => CoA + 1-octadecanoyl-sn-glycerol 3-phosphate in the cytosol. stearoyl-glycerol-3-phosphate O-acyltransferase (EC 2.3.1.15), no gene assigned.

fructoselysine and psicoselysine degradation
- ATP + fructoselysine => ADP + Fructoselysine 6-phosphate in the cytosol. rxn11510 (EC 2.7.1.-), no gene assigned.

Flavone and flavonol biosynthesis
- H2O + Luteolin 7-O-[beta-D-glucuronosyl-(1->2)-beta-D-glucuronide]-4'-O-beta-D- glucuronide => Glucuronate + Luteolin 7-O-beta-D-diglucuronide in the cytosol. beta-D-glucuronoside glucuronosohydrolase (EC 3.2.1.31), no gene assigned.

1,5-anhydrofructose degradation
- NADPH + H+ + 1,5-Anhydro-D-fructose => NADP + 1,5-Anhydro-D-mannitol in the cytosol. 1,5-anhydro-D-mannitol:NADP+ oxidoreductase (EC 1.1.1.292), no gene assigned.

Fluorobenzoate degradation
- GSH + R-CN <=> H+ + HCN + R-S-Glutathione in the cytosol. Glutathione S-transferase (EC 2.5.1.18), no gene assigned.

sulfide oxidation III (persulfide dioxygenase)
- H2O + O2 + S-Sulfanylglutathione => GSH + Sulfite in the cytosol. S-sulfanylglutathione:oxygen oxidoreductase (EC 1.13.11.18), no gene assigned.

ketogluconate metabolism
- NADP + L-Sorbosonate <=> NADPH + H+ + 2,5-diketo-D-gluconate in the cytosol. 2-dehydro-L-idonate:NADP+ 5-oxidoreductase (EC 1.1.1.274), no gene assigned.

ATP biosynthesis
- ADP [cytosol] + Phosphate [cytosol] + 4 H+ [extracellularC] => H2O [cytosol] + ATP [cytosol] + 3 H+ [cytosol]. ATP synthase (four protons for one ATP) (periplasm) (EC 3.6.3.14, 7.1.2.2), no gene assigned.

L-leucine degradation I
- ADP + Phosphate + Isovaleryl-CoA => ATP + CoA + Isovaleric acid in the cytosol. 4-Methyl-2-oxopentanoate:NAD+ oxidoreductase (EC 1.2.1.25), no gene assigned.